Cardiolipin Biosynthesis CL(10:0/i-13:0/i-14:0/23:0) (PW182589)

Organism: Homo sapiens
Category: Metabolic

Summary:
Cardiolipin (CL) is an important component of the inner mitochondrial membrane where it constitutes about 20% of the total lipid composition. It is essential for the optimal function of numerous enzymes that are involved in mitochondrial energy metabolism (Wikipedia). Cardiolipin biosynthesis occurs mainly in the mitochondria, but there also exists an alternative synthesis route for CDP-diacylglycerol that takes place in the endoplasmic reticulum. This second route may supplement this pathway. All membrane-localized enzymes are coloured dark green in the image. First, dihydroxyacetone phosphate (or glycerone phosphate) from glycolysis is used by the cytosolic enzyme glycerol-3-phosphate dehydrogenase [NAD(+)] to synthesize sn-glycerol 3-phosphate. Second, the mitochondrial outer membrane enzyme glycerol-3-phosphate acyltransferase esterifies an acyl-group to the sn-1 position of sn-glycerol 3-phosphate to form 1-acyl-sn-glycerol 3-phosphate (lysophosphatidic acid or LPA). Third, the enzyme 1-acyl-sn-glycerol-3-phosphate acyltransferase converts LPA into phosphatidic acid (PA or 1,2-diacyl-sn-glycerol 3-phosphate) by esterifying an acyl-group to the sn-2 position of the glycerol backbone. PA is then transferred to the inner mitochondrial membrane to continue cardiolipin synthesis. Fourth, magnesium-dependent phosphatidate cytidylyltransferase catalyzes the conversion of PA into CDP-diacylglycerol. Fifth, CDP-diacylglycerol--glycerol-3-phosphate 3-phosphatidyltransferase synthesizes phosphatidylglycerophosphate (PGP). Sixth, phosphatidylglycerophosphatase and protein-tyrosine phosphatase dephosphorylates PGP to form phosphatidylglycerol (PG). Last, cardiolipin synthase catalyzes the synthesis of cardiolipin by transferring a phosphatidyl group from a second CDP-diacylglycerol to PG. It requires a divalent metal cation cofactor.

Reactions among these elements:
1. Dihydroxyacetone phosphate + NADH => Glycerol 3-phosphate + NAD; catalyst: Glycerol-3-phosphate dehydrogenase [NAD(+)], cytoplasmic (GPD1)
2. Decanoyl-CoA + Glycerol 3-phosphate => Coenzyme A + LysoPA(10:0/0:0); catalyst: Glycerol-3-phosphate acyltransferase (GPAM), glycerol-3-phosphate acyltransferase
3. LysoPA(10:0/0:0) + Isotridecanoyl-CoA => Coenzyme A + PA(10:0/i-13:0); catalyst: 1-Acyl-sn-glycerol-3-phosphate acyltransferase epsilon

Proteins:
Glycerol-3-phosphate dehydrogenase [NAD(+)], cytoplasmic (GPD1, P21695); 1-Acyl-sn-glycerol-3-phosphate acyltransferase epsilon (AGPAT5, Q9NUQ2); Phosphatidate cytidylyltransferase 2 (CDS2, O95674); CDP-diacylglycerol--glycerol-3-phosphate 3-phosphatidyltransferase, mitochondrial (PGS1, Q32NB8); Phosphatidylglycerophosphatase and protein-tyrosine phosphatase 1 (PTPMT1, Q8WUK0); Cardiolipin synthase (CRLS1, Q9UJA2); Glycerol-3-phosphate acyltransferase

Genes in the diagram:
GPAM

Metabolites:
Coenzyme A; Cytidine monophosphate; Cytidine triphosphate; Decanoyl-CoA; Dihydroxyacetone phosphate; Glycerol 3-phosphate; Hydrogen Ion; Isotridecanoyl-CoA; LysoPA(10:0/0:0); NAD; NADH; PA(10:0/i-13:0); PG(16:0/16:0); Phosphate; Pyrophosphate; Water

References:
PMID 16678169, PMID 21173190, PMID 22409430, PMID 18238778